Cardiolipin Biosynthesis CL(i-14:0/i-15:0/a-15:0/a-21:0)[rac] (PW538529)

Organism: Mus musculus
Category: Metabolic
Propagated by homology from PW449838

Description:
Cardiolipin (CL) is an important component of the inner mitochondrial membrane where it constitutes about 20% of the total lipid composition. It is essential for the optimal function of numerous enzymes that are involved in mitochondrial energy metabolism (Wikipedia). Cardiolipin biosynthesis occurs mainly in the mitochondria, but there also exists an alternative synthesis route for CDP-diacylglycerol that takes place in the endoplasmic reticulum. This second route may supplement this pathway. All membrane-localized enzymes are coloured dark green in the image. First, dihydroxyacetone phosphate (or glycerone phosphate) from glycolysis is used by the cytosolic enzyme glycerol-3-phosphate dehydrogenase [NAD(+)] to synthesize sn-glycerol 3-phosphate. Second, the mitochondrial outer membrane enzyme glycerol-3-phosphate acyltransferase esterifies an acyl-group to the sn-1 position of sn-glycerol 3-phosphate to form 1-acyl-sn-glycerol 3-phosphate (lysophosphatidic acid or LPA). Third, the enzyme 1-acyl-sn-glycerol-3-phosphate acyltransferase converts LPA into phosphatidic acid (PA or 1,2-diacyl-sn-glycerol 3-phosphate) by esterifying an acyl-group to the sn-2 position of the glycerol backbone. PA is then transferred to the inner mitochondrial membrane to continue cardiolipin synthesis. Fourth, magnesium-dependent phosphatidate cytidylyltransferase catalyzes the conversion of PA into CDP-diacylglycerol. Fifth, CDP-diacylglycerol--glycerol-3-phosphate 3-phosphatidyltransferase synthesizes phosphatidylglycerophosphate (PGP). Sixth, phosphatidylglycerophosphatase and protein-tyrosine phosphatase dephosphorylates PGP to form phosphatidylglycerol (PG). Last, cardiolipin synthase catalyzes the synthesis of cardiolipin by transferring a phosphatidyl group from a second CDP-diacylglycerol to PG. It requires a divalent metal cation cofactor.

Reactions among these elements:
1. Dihydroxyacetone phosphate + NADH => Glycerol 3-phosphate + NAD; catalysed by Glycerol-3-phosphate dehydrogenase [NAD(+)], cytoplasmic (Gpd1)
2. Isotetradecanoyl-CoA + Glycerol 3-phosphate => Coenzyme A + LysoPA(i-14:0/0:0); catalysed by Glycerol-3-phosphate acyltransferase
3. LysoPA(i-14:0/0:0) + Isopentadecanoyl-CoA => PA(i-14:0/i-15:0) + Coenzyme A; catalysed by 1-Acyl-sn-glycerol-3-phosphate acyltransferase epsilon
4. Cytidine triphosphate + PA(i-14:0/i-15:0) => Pyrophosphate + CDP-DG(i-14:0/i-15:0); catalysed by Phosphatidate cytidylyltransferase 2
5. CDP-DG(i-14:0/i-15:0) + Glycerol 3-phosphate => PGP(i-14:0/i-15:0) + Cytidine monophosphate; catalysed by CDP-diacylglycerol--glycerol-3-phosphate 3-phosphatidyltransferase, mitochondrial

Proteins:
Glycerol-3-phosphate dehydrogenase [NAD(+)], cytoplasmic (Gpd1, P13707); Glycerol-3-phosphate dehydrogenase [NAD(+)], cytoplasmic (Gpd1, Q5DTS5); 1-Acyl-sn-glycerol-3-phosphate acyltransferase epsilon (Agpat5, Q9D1E8); 1-acyl-sn-glycerol-3-phosphate acyltransferase epsilon (Agpat5, Q8CGN6); Phosphatidate cytidylyltransferase 2 (Cds2, Q99L43); Phosphatidate cytidylyltransferase 2 (Cds2, Q6NSU1); CDP-diacylglycerol--glycerol-3-phosphate 3-phosphatidyltransferase, mitochondrial (Pgs1, Q8BHF7); CDP-diacylglycerol--glycerol-3-phosphate 3-phosphatidyltransferase, mitochondrial (Pgs1, Q8R4R7); Phosphatidylglycerophosphatase and protein-tyrosine phosphatase 1 (Ptpmt1, Q66GT5); Phosphatidylglycerophosphatase and protein-tyrosine phosphatase 1 (Ptpmt1, Q9D622); Glycerol-3-phosphate acyltransferase; Cardiolipin synthase

Genes in the diagram:
Gpam, Crls1

Metabolites:
CDP-DG(a-15:0/a-21:0); CDP-DG(i-14:0/i-15:0); Coenzyme A; Cytidine monophosphate; Cytidine triphosphate; Dihydroxyacetone phosphate; Glycerol 3-phosphate; Hydrogen Ion; Isopentadecanoyl-CoA; Isotetradecanoyl-CoA; LysoPA(i-14:0/0:0); NAD; NADH; PA(i-14:0/i-15:0); PG(16:0/16:0); PGP(i-14:0/i-15:0); Phosphate; Pyrophosphate; Water